One subsystem of iJL197 (jclachance/iJL208), a genome-scale metabolic model of an organism or community that the file does not name: 14 reactions and 11 genes.

1. Cobalt transport via ABC system
   ATP [cytosol] + Co2+ [extracellular space] + H2O [cytosol] -> ADP [cytosol] + Co2+ [cytosol] + H+ [cytosol] + Phosphate [cytosol]
   Genes: Mfl152 and Mfl153 and cbiQ

2. chlorideion transport out via diffusion
   Chloride [extracellular space] <-> Chloride [cytosol]

3. Copper export via ATPase, EC 3.6.3, 3.6.3.4
   ATP [cytosol] + Cu2+ [cytosol] + H2O [cytosol] -> ADP [cytosol] + Cu2+ [extracellular space] + H+ [cytosol] + Phosphate [cytosol]
   Genes: mgtA Closed in the default model.

4. potassium reversible transport  via proton symport
   H+ [extracellular space] + potassium [extracellular space] <-> H+ [cytosol] + potassium [cytosol]
   Genes: Mfl165 and Mfl164

5. magnesium transport via ABC system, EC 3.6.3.2
   ATP [cytosol] + H2O [cytosol] + magnesium [extracellular space] -> ADP [cytosol] + H+ [cytosol] + magnesium [cytosol] + Phosphate [cytosol]
   Genes: Mfl217 or mgtA or mgtA

6. Ammonia reversible transport
   Ammonium [extracellular space] <-> Ammonium [cytosol]

7. phosphate transport via ABC system, EC 3.6.3.27
   ATP [cytosol] + H2O [cytosol] + Phosphate [extracellular space] -> ADP [cytosol] + H+ [cytosol] + 2 Phosphate [cytosol]
   Genes: Mfl233 and Mfl234 and pstB

8. inorganic diphosphatase, EC 3.6.1.1
   H2O + Diphosphate -> H+ + 2 Phosphate  (cytosol)
   Genes: ppa

9. Zinc transport via ABC system, EC 3.6.3.5
   ATP [cytosol] + H2O [cytosol] + Zinc [extracellular space] -> ADP [cytosol] + H+ [cytosol] + Phosphate [cytosol] + Zinc [cytosol]

10. Calcium transport
   Calcium [extracellular space] <-> Calcium [cytosol]

11. Mn2+ transport
   Mn2+ [extracellular space] <-> Mn2+ [cytosol]

12. Molybdate transport
   Molybdate [extracellular space] <-> Molybdate [cytosol]

13. Sodium transport
   Sodium [extracellular space] <-> Sodium [cytosol]

14. Nickel transport
   Nickel [extracellular space] <-> Nickel [cytosol]
   Genes: Mfl217

Genes: Mfl152, Mfl153, cbiQ, mgtA, Mfl165, Mfl164, Mfl217, Mfl233, Mfl234, pstB, ppa

Subsystem: Inorganic Ion Transport and Metabolism